A KEGG organism pathway
Organism: Acinetobacter baumannii AB031 (Prokaryotes > Bacteria > other Gammaproteobacteria > Acinetobacter) (part 1 of 3)
Genes are placed on KEGG's reference pathway by orthology. The organism may not use every step.

[Reaction sequence 1]
Step 1: Pyruvate <=> (S)-2-Acetolactate. (S)-2-Acetolactate + CO2 <=> 2 Pyruvate (R00226, EC 2.2.1.6). Catalysed by acetolactate synthase I/II/III large subunit: IX88_04910, IX88_06795; acetolactate synthase I/III small subunit: IX88_04915.
Step 2: (S)-2-Acetolactate <=> 3-Hydroxy-3-methyl-2-oxobutanoic acid (R05071, EC 1.1.1.86). Catalysed by ketol-acid reductoisomerase: IX88_04920.
Step 3: 3-Hydroxy-3-methyl-2-oxobutanoic acid <=> (R)-2,3-Dihydroxy-3-methylbutanoate. (R)-2,3-Dihydroxy-3-methylbutanoate + NADP+ <=> 3-Hydroxy-3-methyl-2-oxobutanoic acid + NADPH + H+ (R04440, EC 1.1.1.86). Catalysed by ketol-acid reductoisomerase: IX88_04920.
* Alternative to steps 2-3: (S)-2-Acetolactate => (R)-2,3-Dihydroxy-3-methylbutanoate. (R)-2,3-Dihydroxy-3-methylbutanoate + NADP+ <=> (S)-2-Acetolactate + NADPH + H+ (R04439, EC 1.1.1.86). Catalysed by ketol-acid reductoisomerase: IX88_04920.
Step 4: (R)-2,3-Dihydroxy-3-methylbutanoate <=> 3-Methyl-2-oxobutanoic acid. (R)-2,3-Dihydroxy-3-methylbutanoate <=> 3-Methyl-2-oxobutanoic acid + H2O (R04441, EC 4.2.1.9). Catalysed by dihydroxy-acid dehydratase: IX88_02070.
Step 5: 3-Methyl-2-oxobutanoic acid <=> L-Valine. L-Valine + 2-Oxoglutarate <=> 3-Methyl-2-oxobutanoic acid + L-Glutamate (R01214, EC 2.6.1.42). Catalysed by branched-chain amino acid aminotransferase: IX88_17700.
Step 6: New starting compound: 2-Oxobutanoate <=> (S)-2-Aceto-2-hydroxybutanoate. Pyruvate + 2-Oxobutanoate <=> (S)-2-Aceto-2-hydroxybutanoate + CO2 (R08648, EC 2.2.1.6). Catalysed by acetolactate synthase I/II/III large subunit: IX88_04910, IX88_06795; acetolactate synthase I/III small subunit: IX88_04915.
Step 7: (S)-2-Aceto-2-hydroxybutanoate <=> (R)-3-Hydroxy-3-methyl-2-oxopentanoate (R05069, EC 1.1.1.86). Catalysed by ketol-acid reductoisomerase: IX88_04920.
Step 8: (R)-3-Hydroxy-3-methyl-2-oxopentanoate <=> (R)-2,3-Dihydroxy-3-methylpentanoate. (R)-2,3-Dihydroxy-3-methylpentanoate + NADP+ <=> (R)-3-Hydroxy-3-methyl-2-oxopentanoate + NADPH + H+ (R05068, EC 1.1.1.86). Catalysed by ketol-acid reductoisomerase: IX88_04920.
Step 9: (R)-2,3-Dihydroxy-3-methylpentanoate <=> (S)-3-Methyl-2-oxopentanoic acid. (R)-2,3-Dihydroxy-3-methylpentanoate <=> (S)-3-Methyl-2-oxopentanoic acid + H2O (R05070, EC 4.2.1.9). Catalysed by dihydroxy-acid dehydratase: IX88_02070.
Step 10: (S)-3-Methyl-2-oxopentanoic acid <=> L-Isoleucine. L-Isoleucine + 2-Oxoglutarate <=> (S)-3-Methyl-2-oxopentanoic acid + L-Glutamate (R02199, EC 2.6.1.42). Catalysed by branched-chain amino acid aminotransferase: IX88_17700.

[Reaction sequence 2 (genes listed for only part of it)]
Step 1: 5-Phospho-alpha-D-ribose 1-diphosphate <=> 1-(5-Phospho-D-ribosyl)-ATP. 1-(5-Phospho-D-ribosyl)-ATP + Diphosphate <=> ATP + 5-Phospho-alpha-D-ribose 1-diphosphate (R01071, EC 2.4.2.17). Catalysed by ATP phosphoribosyltransferase: hisG (IX88_05370); ATP phosphoribosyltransferase regulatory subunit: IX88_07965.
Step 2: 1-(5-Phospho-D-ribosyl)-ATP <=> Phosphoribosyl-AMP. 1-(5-Phospho-D-ribosyl)-ATP + H2O <=> Phosphoribosyl-AMP + Diphosphate (R04035, EC 3.6.1.31). Catalysed by phosphoribosyl-AMP cyclohydrolase / phosphoribosyl-ATP pyrophosphohydrolase: IX88_04035.
Step 3: Phosphoribosyl-AMP <=> 5-(5-Phospho-D-ribosylaminoformimino)-1-(5-phosphoribosyl)-imidazole-4-carboxamide. Phosphoribosyl-AMP + H2O <=> 5-(5-Phospho-D-ribosylaminoformimino)-1-(5-phosphoribosyl)-imidazole-4-carboxamide (R04037, EC 3.5.4.19). Catalysed by phosphoribosyl-AMP cyclohydrolase / phosphoribosyl-ATP pyrophosphohydrolase: IX88_04035.
Step 4: 5-(5-Phospho-D-ribosylaminoformimino)-1-(5-phosphoribosyl)-imidazole-4-carboxamide <=> N-(5'-Phospho-D-1'-ribulosylformimino)-5-amino-1-(5''-phospho-D-ribosyl)-4-imidazolecarboxamide (R04640, EC 5.3.1.16). Catalysed by phosphoribosylformimino-5-aminoimidazole carboxamide ribotide isomerase: IX88_00965.
Step 5: N-(5'-Phospho-D-1'-ribulosylformimino)-5-amino-1-(5''-phospho-D-ribosyl)-4-imidazolecarboxamide <=> D-erythro-1-(Imidazol-4-yl)glycerol 3-phosphate. N-(5'-Phospho-D-1'-ribulosylformimino)-5-amino-1-(5''-phospho-D-ribosyl)-4-imidazolecarboxamide + L-Glutamine <=> D-erythro-1-(Imidazol-4-yl)glycerol 3-phosphate + 1-(5'-Phosphoribosyl)-5-amino-4-imidazolecarboxamide + L-Glutamate (R04558, EC 4.3.2.10). Catalysed by imidazole glycerol-phosphate synthase subunit HisF: IX88_01000; imidazole glycerol-phosphate synthase subunit HisH: IX88_00950.
Step 6: D-erythro-1-(Imidazol-4-yl)glycerol 3-phosphate <=> 3-(Imidazol-4-yl)-2-oxopropyl phosphate. D-erythro-1-(Imidazol-4-yl)glycerol 3-phosphate <=> 3-(Imidazol-4-yl)-2-oxopropyl phosphate + H2O (R03457, EC 4.2.1.19). Catalysed by imidazoleglycerol-phosphate dehydratase: IX88_00945.
Step 7: 3-(Imidazol-4-yl)-2-oxopropyl phosphate <=> L-Histidinol phosphate. L-Histidinol phosphate + 2-Oxoglutarate <=> 3-(Imidazol-4-yl)-2-oxopropyl phosphate + L-Glutamate (R03243, EC 2.6.1.9). Catalysed by histidinol-phosphate aminotransferase: IX88_05380.
Step 8: L-Histidinol phosphate <=> L-Histidinol. Reaction R03013. No gene is listed for this step.
Step 9: L-Histidinol <=> L-Histidinal. L-Histidinol + NAD+ <=> L-Histidinal + NADH + H+ (R03012, EC 1.1.1.23). Catalysed by histidinol dehydrogenase: IX88_05375.
Step 10: L-Histidinal <=> L-Histidine. L-Histidinal + H2O + NAD+ <=> L-Histidine + NADH + H+ (R01163, EC 1.1.1.23). Catalysed by histidinol dehydrogenase: IX88_05375.

[Reaction sequence 3]
Step 1: L-Glutamate <=> L-Glutamyl-tRNA(Glu). tRNA(Glu) + L-Glutamate + ATP <=> L-Glutamyl-tRNA(Glu) + Diphosphate + AMP (R05578, EC 6.1.1.17). Catalysed by glutamyl-tRNA synthetase: IX88_00795.
Step 2: L-Glutamyl-tRNA(Glu) <=> (S)-4-Amino-5-oxopentanoate. L-Glutamyl-tRNA(Glu) + NADPH + H+ <=> (S)-4-Amino-5-oxopentanoate + tRNA(Glu) + NADP+ (R04109, EC 1.2.1.70). Catalysed by glutamyl-tRNA reductase: IX88_06175.
Step 3: (S)-4-Amino-5-oxopentanoate <=> 5-Aminolevulinate. 5-Aminolevulinate <=> (S)-4-Amino-5-oxopentanoate (R02272, EC 5.4.3.8). Catalysed by glutamate-1-semialdehyde 2,1-aminomutase: IX88_15520.
Step 4: 5-Aminolevulinate <=> Porphobilinogen. 2 5-Aminolevulinate <=> Porphobilinogen + 2 H2O (R00036, EC 4.2.1.24). Catalysed by porphobilinogen synthase: IX88_06510.
Step 5: Porphobilinogen <=> Hydroxymethylbilane. 4 Porphobilinogen + H2O <=> Hydroxymethylbilane + 4 Ammonia (R00084, EC 2.5.1.61). Catalysed by hydroxymethylbilane synthase: IX88_03535.
Step 6: Hydroxymethylbilane <=> Uroporphyrinogen III. Hydroxymethylbilane <=> Uroporphyrinogen III + H2O (R03165, EC 4.2.1.75). Catalysed by uroporphyrinogen-III synthase: IX88_03540.
Step 7: Uroporphyrinogen III <=> Coproporphyrinogen III. Uroporphyrinogen III <=> Coproporphyrinogen III + 4 CO2 (R03197, EC 4.1.1.37). Catalysed by uroporphyrinogen decarboxylase: IX88_15150.
Step 8: Coproporphyrinogen III <=> Protoporphyrinogen IX. Coproporphyrinogen III + Oxygen <=> Protoporphyrinogen IX + 2 CO2 + 2 H2O (R03220, EC 1.3.3.3). Catalysed by coproporphyrinogen III oxidase: IX88_00310.
Step 9: Protoporphyrinogen IX => Protoporphyrin. Protoporphyrinogen IX + 3 Acceptor <=> Protoporphyrin + 3 Reduced acceptor (R12605, EC 1.3.99.-). Catalysed by protoporphyrinogen IX oxidase: IX88_06290.
Step 10: Protoporphyrin <=> Heme. Protoporphyrin + Fe2+ <=> Heme + 2 H+ (R00310, EC 4.98.1.1). Catalysed by protoporphyrin/coproporphyrin ferrochelatase: IX88_04200.

[Reaction sequence 4]
Step 1: L-Glutamyl-tRNA(Glu) <=> (S)-4-Amino-5-oxopentanoate. Reaction R04109 (IX88_06175), as in step 2 of reaction sequence 3.
Step 2: (S)-4-Amino-5-oxopentanoate <=> 5-Aminolevulinate. Reaction R02272 (IX88_15520), as in step 3 of reaction sequence 3.
Step 3: 5-Aminolevulinate <=> Porphobilinogen. Reaction R00036 (IX88_06510), as in step 4 of reaction sequence 3.
Step 4: Porphobilinogen <=> Hydroxymethylbilane. Reaction R00084 (IX88_03535), as in step 5 of reaction sequence 3.
Step 5: Hydroxymethylbilane <=> Uroporphyrinogen III. Reaction R03165 (IX88_03540), as in step 6 of reaction sequence 3.
Step 6: Uroporphyrinogen III <=> Precorrin 2. 2 S-Adenosyl-L-methionine + Uroporphyrinogen III <=> 2 S-Adenosyl-L-homocysteine + Precorrin 2 (R03194, EC 2.1.1.107). Catalysed by uroporphyrin-III C-methyltransferase / precorrin-2 dehydrogenase / sirohydrochlorin ferrochelatase: IX88_16795.
Step 7: Precorrin 2 <=> Sirohydrochlorin. Precorrin 2 + NAD+ <=> Sirohydrochlorin + NADH + H+ (R03947, EC 1.3.1.76). Catalysed by uroporphyrin-III C-methyltransferase / precorrin-2 dehydrogenase / sirohydrochlorin ferrochelatase: IX88_16795.
Step 8: Sirohydrochlorin <=> Siroheme. Siroheme + 2 H+ <=> Fe2+ + Sirohydrochlorin (R02864, EC 4.99.1.4). Catalysed by uroporphyrin-III C-methyltransferase / precorrin-2 dehydrogenase / sirohydrochlorin ferrochelatase: IX88_16795.

[Reaction sequence 5]
Step 1: Phosphoenolpyruvate + D-Erythrose 4-phosphate <=> 2-Dehydro-3-deoxy-D-arabino-heptonate 7-phosphate. Phosphoenolpyruvate + D-Erythrose 4-phosphate + H2O <=> 2-Dehydro-3-deoxy-D-arabino-heptonate 7-phosphate + Orthophosphate (R01826, EC 2.5.1.54). Catalysed by 3-deoxy-7-phosphoheptulonate synthase: IX88_10240, IX88_11710.
Step 2: 2-Dehydro-3-deoxy-D-arabino-heptonate 7-phosphate <=> 3-Dehydroquinate. 2-Dehydro-3-deoxy-D-arabino-heptonate 7-phosphate <=> 3-Dehydroquinate + Orthophosphate (R03083, EC 4.2.3.4). Catalysed by 3-dehydroquinate synthase: IX88_00705.
Step 3: 3-Dehydroquinate <=> 3-Dehydroshikimate. 3-Dehydroquinate <=> 3-Dehydroshikimate + H2O (R03084, EC 4.2.1.10). Catalysed by 3-dehydroquinate dehydratase I: IX88_11590; 3-dehydroquinate dehydratase II: IX88_12275.
Step 4: 3-Dehydroshikimate <=> Shikimate. Shikimate + NADP+ <=> 3-Dehydroshikimate + NADPH + H+ (R02413, EC 1.1.1.25). Catalysed by shikimate dehydrogenase: IX88_00315.
Step 5: Shikimate <=> Shikimate 3-phosphate. ATP + Shikimate <=> ADP + Shikimate 3-phosphate (R02412, EC 2.7.1.71). Catalysed by shikimate kinase: aroK (IX88_00710).
Step 6: Shikimate 3-phosphate <=> 5-O-(1-Carboxyvinyl)-3-phosphoshikimate. Phosphoenolpyruvate + Shikimate 3-phosphate <=> Orthophosphate + 5-O-(1-Carboxyvinyl)-3-phosphoshikimate (R03460, EC 2.5.1.19). Catalysed by cyclohexadieny/prephenate dehydrogenase / 3-phosphoshikimate 1-carboxyvinyltransferase: IX88_14375.
Step 7: 5-O-(1-Carboxyvinyl)-3-phosphoshikimate <=> Chorismate. 5-O-(1-Carboxyvinyl)-3-phosphoshikimate <=> Chorismate + Orthophosphate (R01714, EC 4.2.3.5). Catalysed by chorismate synthase: IX88_10430.

[Reaction sequence 6]
Step 1: Chorismate <=> Anthranilate. Chorismate + Ammonia <=> Anthranilate + Pyruvate + H2O (R00985, EC 4.1.3.27). Catalysed by anthranilate synthase component I: IX88_03590; anthranilate synthase component II: IX88_15080. Alternatively: Chorismate + L-Glutamine <=> Anthranilate + Pyruvate + L-Glutamate (R00986, EC 4.1.3.27). Catalysed by anthranilate synthase component I: IX88_03590; anthranilate synthase component II: IX88_15080.
Step 2: Anthranilate <=> N-(5-Phospho-D-ribosyl)anthranilate. N-(5-Phospho-D-ribosyl)anthranilate + Diphosphate <=> Anthranilate + 5-Phospho-alpha-D-ribose 1-diphosphate (R01073, EC 2.4.2.18). Catalysed by anthranilate phosphoribosyltransferase: trpD (IX88_15095).
Step 3: N-(5-Phospho-D-ribosyl)anthranilate <=> 1-(2-Carboxyphenylamino)-1-deoxy-D-ribulose 5-phosphate (R03509, EC 5.3.1.24). Catalysed by phosphoribosylanthranilate isomerase: IX88_17555.
Step 4: 1-(2-Carboxyphenylamino)-1-deoxy-D-ribulose 5-phosphate <=> Indoleglycerol phosphate. 1-(2-Carboxyphenylamino)-1-deoxy-D-ribulose 5-phosphate <=> Indoleglycerol phosphate + CO2 + H2O (R03508, EC 4.1.1.48). Catalysed by indole-3-glycerol phosphate synthase: IX88_15100.
Step 5: Indoleglycerol phosphate <=> L-Tryptophan. L-Serine + Indoleglycerol phosphate <=> L-Tryptophan + D-Glyceraldehyde 3-phosphate + H2O (R02722, EC 4.2.1.20). Catalysed by tryptophan synthase alpha chain: IX88_17525; tryptophan synthase beta chain: IX88_10420, IX88_17550.

[Reaction sequence 7]
Step 1: Acetyl-CoA + Oxaloacetate <=> Citrate. Citrate + CoA <=> Acetyl-CoA + H2O + Oxaloacetate (R00351, EC 2.3.3.1, 2.3.3.5). Catalysed by citrate synthase: gltA (IX88_16725); 2-methylcitrate synthase: IX88_02695.
Step 2: Citrate <=> cis-Aconitate. Citrate <=> cis-Aconitate + H2O (R01325, EC 4.2.1.3). Catalysed by aconitate hydratase 2 / 2-methylisocitrate dehydratase: IX88_13185; aconitate hydratase A / 2-methylisocitrate dehydratase: IX88_04975.
Step 3: cis-Aconitate <=> Isocitrate. Isocitrate <=> cis-Aconitate + H2O (R01900, EC 4.2.1.3). Catalysed by aconitate hydratase 2 / 2-methylisocitrate dehydratase: IX88_13185; aconitate hydratase A / 2-methylisocitrate dehydratase: IX88_04975.
Step 4: Isocitrate <=> Glyoxylate. Isocitrate <=> Succinate + Glyoxylate (R00479, EC 4.1.3.1). Catalysed by isocitrate/methylisocitrate lyase: IX88_07055.
Step 5: Acetyl-CoA + Glyoxylate <=> (S)-Malate. (S)-Malate + CoA <=> Acetyl-CoA + H2O + Glyoxylate (R00472, EC 2.3.3.9). Catalysed by malate synthase: IX88_09920.
Step 6: (S)-Malate <=> Oxaloacetate. (S)-Malate + NAD+ <=> Oxaloacetate + NADH + H+ (R00342, EC 1.1.1.37). Catalysed by malate dehydrogenase: IX88_18070.

[Reaction sequence 8]
Step 1: L-Aspartate <=> 4-Phospho-L-aspartate. ATP + L-Aspartate <=> ADP + 4-Phospho-L-aspartate (R00480, EC 2.7.2.4). Catalysed by aspartate kinase: IX88_07950.
Step 2: 4-Phospho-L-aspartate <=> L-Aspartate 4-semialdehyde. L-Aspartate 4-semialdehyde + Orthophosphate + NADP+ <=> 4-Phospho-L-aspartate + NADPH + H+ (R02291, EC 1.2.1.11). Catalysed by aspartate-semialdehyde dehydrogenase: IX88_04430.
Step 3: L-Aspartate 4-semialdehyde <=> L-Homoserine. L-Homoserine + NAD+ <=> L-Aspartate 4-semialdehyde + NADH + H+ (R01773, EC 1.1.1.3). Catalysed by homoserine dehydrogenase: IX88_03425, IX88_10510. Alternatively: L-Homoserine + NADP+ <=> L-Aspartate 4-semialdehyde + NADPH + H+ (R01775, EC 1.1.1.3). Catalysed by homoserine dehydrogenase: IX88_03425, IX88_10510.
Step 4: L-Homoserine <=> O-Phospho-L-homoserine. ATP + L-Homoserine <=> ADP + O-Phospho-L-homoserine (R01771, EC 2.7.1.39). Catalysed by phosphoserine / homoserine phosphotransferase: IX88_17040; homoserine kinase type II: IX88_00995.
Step 5: O-Phospho-L-homoserine <=> L-Threonine. O-Phospho-L-homoserine + H2O <=> L-Threonine + Orthophosphate (R01466, EC 4.2.3.1). Catalysed by threonine synthase: IX88_03420.

[Reaction sequence 9]
Step 1: 3-Methyl-2-oxobutanoic acid + Acetyl-CoA <=> alpha-Isopropylmalate. alpha-Isopropylmalate + CoA <=> Acetyl-CoA + 3-Methyl-2-oxobutanoic acid + H2O (R01213, EC 2.3.3.13). Catalysed by 2-isopropylmalate synthase: IX88_04665.
Step 2: alpha-Isopropylmalate <=> (2R,3S)-3-Isopropylmalate. alpha-Isopropylmalate <=> 2-Isopropylmaleate + H2O (R03968, EC 4.2.1.33). Catalysed by 3-isopropylmalate/(R)-2-methylmalate dehydratase large subunit: IX88_04370; 3-isopropylmalate/(R)-2-methylmalate dehydratase small subunit: IX88_04375. Then: (2R,3S)-3-Isopropylmalate <=> 2-Isopropylmaleate + H2O (R04001, EC 4.2.1.33). Catalysed by 3-isopropylmalate/(R)-2-methylmalate dehydratase large subunit: IX88_04370; 3-isopropylmalate/(R)-2-methylmalate dehydratase small subunit: IX88_04375.
Step 3: (2R,3S)-3-Isopropylmalate => 4-Methyl-2-oxopentanoate. (2R,3S)-3-Isopropylmalate + NAD+ <=> (2S)-2-Isopropyl-3-oxosuccinate + NADH + H+ (R04426, EC 1.1.1.85). Catalysed by 3-isopropylmalate dehydrogenase: IX88_04385. Then: 4-Methyl-2-oxopentanoate + CO2 <=> (2S)-2-Isopropyl-3-oxosuccinate (R01652). Non-enzymatic.

[Reaction sequence 10]
Step 1: Chorismate <=> Prephenate (R01715, EC 5.4.99.5). Catalysed by chorismate mutase: IX88_12960; chorismate mutase / prephenate dehydratase: IX88_14380.
Step 2: Prephenate <=> Phenylpyruvate. Prephenate <=> Phenylpyruvate + H2O + CO2 (R01373, EC 4.2.1.51). Catalysed by chorismate mutase / prephenate dehydratase: IX88_14380.
Step 3: Phenylpyruvate <=> L-Phenylalanine. L-Phenylalanine + 2-Oxoglutarate <=> Phenylpyruvate + L-Glutamate (R00694, EC 2.6.1.1, 2.6.1.57, 2.6.1.9). Catalysed by aspartate aminotransferase: IX88_15745; histidinol-phosphate aminotransferase: IX88_05380; aromatic-amino-acid transaminase: IX88_02680.

[Reaction sequence 11]
Step 1: Chorismate <=> Prephenate. Reaction R01715 (IX88_12960, IX88_14380), as in step 1 of reaction sequence 10.
Step 2: Prephenate <=> L-Arogenate. Oxaloacetate + L-Arogenate <=> L-Aspartate + Prephenate (R01731, EC 2.6.1.57). Catalysed by aromatic-amino-acid transaminase: IX88_02680.
Step 3: L-Arogenate <=> L-Tyrosine. L-Arogenate + NAD+ <=> L-Tyrosine + CO2 + NADH + H+ (R00732, EC 1.3.1.43). Catalysed by cyclohexadieny/prephenate dehydrogenase / 3-phosphoshikimate 1-carboxyvinyltransferase: IX88_14375.

[Reaction sequence 12]
Step 1: L-Serine <=> O-Acetyl-L-serine. L-Serine + Acetyl-CoA <=> O-Acetyl-L-serine + CoA (R00586, EC 2.3.1.30). Catalysed by serine O-acetyltransferase: IX88_08995, IX88_09265.
Step 2: O-Acetyl-L-serine + Hydrogen sulfide <=> L-Cysteine. O-Acetyl-L-serine + Hydrogen sulfide <=> L-Cysteine + Acetate (R00897, EC 2.5.1.47). Catalysed by cysteine synthase: IX88_03185.

[Reaction sequence 13 (genes listed for only part of it)]
Step 1: GTP <=> 2,5-Diamino-6-(5-phospho-D-ribosylamino)pyrimidin-4(3H)-one. GTP + 4 H2O <=> Formate + 2,5-Diamino-6-(5-phospho-D-ribosylamino)pyrimidin-4(3H)-one + 2 Orthophosphate (R00425, EC 3.5.4.25). Catalysed by GTP cyclohydrolase II: IX88_00305; 3,4-dihydroxy 2-butanone 4-phosphate synthase / GTP cyclohydrolase II: IX88_01750.
Step 2: 2,5-Diamino-6-(5-phospho-D-ribosylamino)pyrimidin-4(3H)-one <=> 5-Amino-6-(5'-phosphoribosylamino)uracil. 2,5-Diamino-6-(5-phospho-D-ribosylamino)pyrimidin-4(3H)-one + H2O <=> 5-Amino-6-(5'-phosphoribosylamino)uracil + Ammonia (R03459, EC 3.5.4.26). Catalysed by diaminohydroxyphosphoribosylaminopyrimidine deaminase / 5-amino-6-(5-phosphoribosylamino)uracil reductase: IX88_03345.
Step 3: 5-Amino-6-(5'-phosphoribosylamino)uracil <=> 5-Amino-6-(5'-phospho-D-ribitylamino)uracil. 5-Amino-6-(5'-phospho-D-ribitylamino)uracil + NADP+ <=> 5-Amino-6-(5'-phosphoribosylamino)uracil + NADPH + H+ (R03458, EC 1.1.1.193). Catalysed by diaminohydroxyphosphoribosylaminopyrimidine deaminase / 5-amino-6-(5-phosphoribosylamino)uracil reductase: IX88_03345.
Step 4: 5-Amino-6-(5'-phospho-D-ribitylamino)uracil <=> 5-Amino-6-(1-D-ribitylamino)uracil. Reaction R07280. No gene is listed for this step.
Step 5: New starting compound: D-Ribulose 5-phosphate <=> L-3,4-Dihydroxybutan-2-one 4-phosphate. D-Ribulose 5-phosphate <=> L-3,4-Dihydroxybutan-2-one 4-phosphate + Formate (R07281, EC 4.1.99.12). Catalysed by 3,4-dihydroxy 2-butanone 4-phosphate synthase: IX88_06105; 3,4-dihydroxy 2-butanone 4-phosphate synthase / GTP cyclohydrolase II: IX88_01750.
Step 6: 5-Amino-6-(1-D-ribitylamino)uracil + L-3,4-Dihydroxybutan-2-one 4-phosphate <=> 6,7-Dimethyl-8-(D-ribityl)lumazine. 5-Amino-6-(1-D-ribitylamino)uracil + L-3,4-Dihydroxybutan-2-one 4-phosphate <=> 6,7-Dimethyl-8-(D-ribityl)lumazine + 2 H2O + Orthophosphate (R04457, EC 2.5.1.78). Catalysed by 6,7-dimethyl-8-ribityllumazine synthase: ribH (IX88_01755).
Step 7: 6,7-Dimethyl-8-(D-ribityl)lumazine <=> Riboflavin. 2 6,7-Dimethyl-8-(D-ribityl)lumazine <=> Riboflavin + 5-Amino-6-(1-D-ribitylamino)uracil (R00066, EC 2.5.1.9). Catalysed by riboflavin synthase: IX88_03355.
Step 8: Riboflavin <=> FMN. ATP + Riboflavin <=> ADP + FMN (R00549, EC 2.7.1.26). Catalysed by riboflavin kinase / FMN adenylyltransferase: IX88_02425.
Step 9: FMN <=> FAD. ATP + FMN <=> Diphosphate + FAD (R00161, EC 2.7.7.2). Catalysed by riboflavin kinase / FMN adenylyltransferase: IX88_02425.

[Reaction sequence 14 (genes listed for only part of it)]
Step 1: Chorismate <=> 4-Hydroxybenzoate. 4-Hydroxybenzoate + Pyruvate <=> Chorismate (R01302, EC 4.1.3.40). Catalysed by chorismate lyase: IX88_14745.
Step 2: 4-Hydroxybenzoate + all-trans-Polyprenyl diphosphate <=> 4-Hydroxy-3-polyprenylbenzoate. all-trans-Polyprenyl diphosphate + 4-Hydroxybenzoate <=> 4-Hydroxy-3-polyprenylbenzoate + Diphosphate (R05000, EC 2.5.1.39). Catalysed by 4-hydroxybenzoate polyprenyltransferase: ubiA (IX88_14740).
Step 3: 4-Hydroxy-3-polyprenylbenzoate <=> 2-Polyprenylphenol. Reaction R04985. No gene is listed for this step.
Step 4: 2-Polyprenylphenol <=> 2-Polyprenyl-6-hydroxyphenol. 2-Polyprenylphenol + NADPH + H+ + Oxygen <=> 2-Polyprenyl-6-hydroxyphenol + NADP+ + H2O (R08768, EC 1.14.13.240). Catalysed by 2-polyprenylphenol 6-hydroxylase: IX88_07245.
Step 5: 2-Polyprenyl-6-hydroxyphenol <=> 2-Polyprenyl-6-methoxyphenol. 2-Polyprenyl-6-hydroxyphenol + S-Adenosyl-L-methionine <=> 2-Polyprenyl-6-methoxyphenol + S-Adenosyl-L-homocysteine (R08769, EC 2.1.1.222). Catalysed by 2-polyprenyl-6-hydroxyphenyl methylase / 3-demethylubiquinone-9 3-methyltransferase: IX88_02500.
Step 6: 2-Polyprenyl-6-methoxyphenol <=> 2-Methoxy-6-all-trans-polyprenyl-1,4-benzoquinol. 2-Polyprenyl-6-methoxyphenol + Oxygen <=> 2-Methoxy-6-all-trans-polyprenyl-1,4-benzoquinol + H2O (R12658, EC 1.14.13.-). Catalysed by 2-octaprenyl-6-methoxyphenol hydroxylase: IX88_07240.
Step 7: 2-Methoxy-6-all-trans-polyprenyl-1,4-benzoquinol <=> 5-Methoxy-2-methyl-3-(all-trans-polyprenyl)benzene-1,4-diol. S-Adenosyl-L-methionine + 2-Methoxy-6-all-trans-polyprenyl-1,4-benzoquinol <=> S-Adenosyl-L-homocysteine + 5-Methoxy-2-methyl-3-(all-trans-polyprenyl)benzene-1,4-diol (R09737, EC 2.1.1.201). Catalysed by demethylmenaquinone methyltransferase / 2-methoxy-6-polyprenyl-1,4-benzoquinol methylase: IX88_04055.
Step 8: 5-Methoxy-2-methyl-3-(all-trans-polyprenyl)benzene-1,4-diol <=> 3-Demethylubiquinol. 5-Methoxy-2-methyl-3-(all-trans-polyprenyl)benzene-1,4-diol + Reduced acceptor + Oxygen <=> 3-Demethylubiquinol + Acceptor + H2O (R12067, EC 1.14.99.60). Catalysed by 3-demethoxyubiquinol 3-hydroxylase: IX88_13210.
Step 9: 3-Demethylubiquinol <=> Ubiquinol. S-Adenosyl-L-methionine + 3-Demethylubiquinol <=> S-Adenosyl-L-homocysteine + Ubiquinol (R12657, EC 2.1.1.64). Catalysed by 2-polyprenyl-6-hydroxyphenyl methylase / 3-demethylubiquinone-9 3-methyltransferase: IX88_02500.

[Reaction sequence 15]
Step 1: D-Glyceraldehyde 3-phosphate + Pyruvate <=> 1-Deoxy-D-xylulose 5-phosphate. Pyruvate + D-Glyceraldehyde 3-phosphate <=> 1-Deoxy-D-xylulose 5-phosphate + CO2 (R05636, EC 2.2.1.7). Catalysed by 1-deoxy-D-xylulose-5-phosphate synthase: IX88_00300.
Step 2: 1-Deoxy-D-xylulose 5-phosphate <=> 2-C-Methyl-D-erythritol 4-phosphate. 2-C-Methyl-D-erythritol 4-phosphate + NADP+ <=> 1-Deoxy-D-xylulose 5-phosphate + NADPH + H+ (R05688, EC 1.1.1.267). Catalysed by 1-deoxy-D-xylulose-5-phosphate reductoisomerase: IX88_12075.
Step 3: 2-C-Methyl-D-erythritol 4-phosphate <=> 4-(Cytidine 5'-diphospho)-2-C-methyl-D-erythritol. 2-C-Methyl-D-erythritol 4-phosphate + CTP <=> 4-(Cytidine 5'-diphospho)-2-C-methyl-D-erythritol + Diphosphate (R05633, EC 2.7.7.60). Catalysed by 2-C-methyl-D-erythritol 4-phosphate cytidylyltransferase: IX88_11640.
Step 4: 4-(Cytidine 5'-diphospho)-2-C-methyl-D-erythritol <=> 2-Phospho-4-(cytidine 5'-diphospho)-2-C-methyl-D-erythritol. 4-(Cytidine 5'-diphospho)-2-C-methyl-D-erythritol + ATP <=> 2-Phospho-4-(cytidine 5'-diphospho)-2-C-methyl-D-erythritol + ADP (R05634, EC 2.7.1.148). Catalysed by 4-diphosphocytidyl-2-C-methyl-D-erythritol kinase: IX88_06160.
Step 5: 2-Phospho-4-(cytidine 5'-diphospho)-2-C-methyl-D-erythritol <=> 2-C-Methyl-D-erythritol 2,4-cyclodiphosphate. 2-Phospho-4-(cytidine 5'-diphospho)-2-C-methyl-D-erythritol <=> 2-C-Methyl-D-erythritol 2,4-cyclodiphosphate + CMP (R05637, EC 4.6.1.12). Catalysed by 2-C-methyl-D-erythritol 2,4-cyclodiphosphate synthase: ispF (IX88_12130).
Step 6: 2-C-Methyl-D-erythritol 2,4-cyclodiphosphate <=> 1-Hydroxy-2-methyl-2-butenyl 4-diphosphate. 2-C-Methyl-D-erythritol 2,4-cyclodiphosphate + 2 Reduced ferredoxin <=> 1-Hydroxy-2-methyl-2-butenyl 4-diphosphate + H2O + 2 Oxidized ferredoxin (R08689, EC 1.17.7.1). Catalysed by (E)-4-hydroxy-3-methylbut-2-enyl-diphosphate synthase: IX88_04810. Alternatively: 1-Hydroxy-2-methyl-2-butenyl 4-diphosphate + H2O + Oxidized flavodoxin <=> 2-C-Methyl-D-erythritol 2,4-cyclodiphosphate + Reduced flavodoxin (R10859, EC 1.17.7.3). Catalysed by (E)-4-hydroxy-3-methylbut-2-enyl-diphosphate synthase: IX88_04810.

This pathway is Biosynthesis of secondary metabolites - Acinetobacter baumannii AB031.
KEGG pathway abaa01110
Class: Pathway map
